photorespiration III in an organism or community that the file does not name
Subsystem of filtered-Reactions.tbl (DriesClose/Validation-PaRMMoSaHN), a genome-scale metabolic model of an organism or community that the file does not name. It holds 5 reactions and 3 genes.

- ATP + Glycerate → H+ + ADP + 3-Phosphoglycerate in the cytosol. ATP:(R)-glycerate 3-phosphotransferase (EC 2.7.1.31), encoded by MAHDIM_05030. KEGG R01514; MetaNetX MNXR100328.
- ATP + Glycerate → H+ + ADP + 2-Phospho-D-glycerate in the cytosol. ATP:(R)-glycerate 2-phosphotransferase (EC 2.7.1.31), encoded by MAHDIM_05030. KEGG R08572; MetaNetX MNXR100329.
- Glyoxalate + L-Serine ⇌ Glycine + Hydroxypyruvate in the cytosol. L-Serine:glyoxylate aminotransferase (EC 2.6.1.45), encoded by MAHDIM_02840. KEGG R00588; MetaNetX MNXR104361.
- H2O + Glycine + 5-10-Methylenetetrahydrofolate ⇌ L-Serine + Tetrahydrofolate in the cytosol. 5,10-Methylenetetrahydrofolate:glycine hydroxymethyltransferase (EC 2.1.2.1), encoded by MAHDIM_03505. KEGG R00945; MetaNetX MNXR100142.
- L-Serine + H4MPT → H2O + Glycine + 5,10-Methylenetetrahydromethanopterin in the cytosol. 5,10-methylenetetrahydromethanopterin:glycine hydroxymethyltransferase (EC 2.1.2.1), encoded by MAHDIM_03505.